Folate Biosynthesis in Francisella tularensis subsp. tularensis SCHU S4
Subsystem of Francisella_tularensis_subsp._tularensis_Schu_4_SEED_model (yw595/SEED), a genome-scale metabolic model of Francisella tularensis subsp. tularensis SCHU S4. It holds 12 reactions and 9 genes.

- L-Glutamine + Chorismate <=> L-Glutamate + ADC in the cytosol. chorismate:L-glutamine aminotransferase (EC 2.6.1.85), encoded by (peg.1806) or (peg.331 and peg.332).
- ATP + L-Glutamate + Tetrahydrofolate => ADP + Phosphate + H+ + THF-L-glutamate in the cytosol. Tetrahydrofolate:L-glutamate gamma-ligase (ADP-forming) (EC 6.3.2.17), encoded by peg.920.
- ATP + L-Glutamate + Dihydropteroate => ADP + Phosphate + H+ + Dihydrofolate in the cytosol. 7,8-dihydropteroate:L-glutamate ligase (ADP-forming) (EC 6.3.2.17), encoded by peg.920.
- NADP + Tetrahydrofolate <=> NADPH + H+ + Dihydrofolate in the cytosol. 5,6,7,8-Tetrahydrofolate:NADP+ oxidoreductase (EC 1.5.1.3), encoded by peg.747.
- NADP + Dihydrofolate <=> NADPH + H+ + Folate in the cytosol. Dihydrofolate:NADP+ oxidoreductase (EC 1.5.1.3), encoded by peg.747.
- ADC => Pyruvate + H+ + ABEE in the cytosol. 4-amino-4-deoxychorismate pyruvate-lyase (EC 4.1.3.38), encoded by peg.331.
- ABEE + 6-hydroxymethyl dihydropterin <=> H2O + Dihydropteroate in the cytosol. 2-Amino-4-hydroxy-6-hydroxymethyl-7,8-dihydropteridine:4- (EC 2.5.1.15), encoded by peg.328.
- ABEE + 2-Amino-4-hydroxy-6-hydroxymethyl-7-8-dihydropteridinediphosphate => PPi + Dihydropteroate in the cytosol. 2-Amino-4-hydroxy-6-hydroxymethyl-7,8-dihydropteridine- (EC 2.5.1.15), encoded by peg.328.
- Dihydroneopterin <=> Glycolaldehyde + 6-hydroxymethyl dihydropterin in the cytosol. 2-Amino-4-hydroxy-6-(D-erythro-1,2,3-trihydroxypropyl)-7,8- (EC 4.1.2.25), encoded by peg.329.
- ATP + 6-hydroxymethyl dihydropterin <=> AMP + 2-Amino-4-hydroxy-6-hydroxymethyl-7-8-dihydropteridinediphosphate in the cytosol. ATP:2-amino-4-hydroxy-6-hydroxymethyl-7,8-dihydropteridine (EC 2.7.6.3), encoded by peg.328.
- H2O + Glycine + 5-10-Methylenetetrahydrofolate <=> L-Serine + Tetrahydrofolate in the cytosol. 5,10-Methylenetetrahydrofolate:glycine hydroxymethyltransferase (EC 2.1.2.1), encoded by peg.829.
- NADP + 5-10-Methylenetetrahydrofolate <=> NADPH + 5-10-Methenyltetrahydrofolate in the cytosol. 5,10-methylenetetrahydrofolate:NADP+ oxidoreductase (EC 1.5.1.5), encoded by peg.282.

Genes: peg.1806, peg.331, peg.332, peg.328, peg.329, peg.829, peg.282, peg.920, peg.747